One subsystem of Model Exported from COBRA Toolbox (emilpaulitz/PCM), a genome-scale metabolic model of an organism or community that the file does not name: 5926 reactions and 125 genes (part 86 of 225).

2709. photosystem II, EC 1.10.3.9
   2 H2O, water [chloroplast] + 4 H+, proton [chloroplast] + 4 Photon [chloroplast] + 2 Plastoquinone-9 [chloroplast] + 0.00847227 prot_G00024 [chloroplast] + 0.00585607 prot_G00137 [chloroplast] + 0.00852701 prot_G00232 [chloroplast] + 0.0043989 prot_G00284 [chloroplast] + 0.00411388 prot_G00503 [chloroplast] + 0.00354605 prot_G00579 [chloroplast] + 0.00334461 prot_G00816 [chloroplast] + 0.00747528 prot_G01199 [chloroplast] + 0.0106338 prot_G01365 [chloroplast] + 0.0033811 prot_G01568 [chloroplast] + 0.0118793 prot_G01575 [chloroplast] + 0.0162694 prot_G01576 [chloroplast] + 0.0266649 prot_G01696 [chloroplast] + 0.0144323 prot_P56761 [chloroplast] + 0.00342562 prot_P56779 [chloroplast] + 0.00150243 prot_P56781 [chloroplast] + 0.0025454 prot_P56782 [chloroplast] + 0.00239724 prot_P56790 [chloroplast] + 0.00163125 prot_P60129 [chloroplast] + 0.00139477 prot_P61839 [chloroplast] + 0.00161446 prot_P62095 [chloroplast] + 0.00152104 prot_P62100 [chloroplast] + 0.00138054 prot_P62109 [chloroplast] + 0.00172321 prot_P62113 [chloroplast] -> O2, oxygen [chloroplast] + 4 H+, proton [thylakoidLumen] + 2 Plastoquinol-9 [chloroplast]
   Genes: ATTanz_1_CG10110 and ATTanz_1_CG10590 and ATTanz_1_CG10730 and ATTanz_1_CG10940 and ATTanz_1_1G15490 and ATTanz_1_1G42390 and ATTanz_1_1G59910 and ATTanz_1_1G70640 and ATTanz_1_2G14190 and ATTanz_1_2G29960 and ATTanz_1_3G30260 and ATTanz_1_4G14150 and ATTanz_1_5G66040 and AtCg00070 and AtCg00080 and AtCg00220 and AtCg00270 and AtCg00300 and AtCg00550 and AtCg00560 and AtCg00570 and AtCg00580 and AtCg00690 and AtCg00700
   KEGG R09503; MetaNetX MNXR112923

2710. photosystem II, EC 1.10.3.9
   2 H2O, water [chloroplast] + 4 H+, proton [chloroplast] + 4 Photon [chloroplast] + 2 Plastoquinone-9 [chloroplast] + 0.00847227 prot_G00024 [chloroplast] + 0.00585607 prot_G00137 [chloroplast] + 0.00852701 prot_G00232 [chloroplast] + 0.0043989 prot_G00284 [chloroplast] + 0.00411388 prot_G00503 [chloroplast] + 0.00354605 prot_G00579 [chloroplast] + 0.00334461 prot_G00816 [chloroplast] + 0.00747528 prot_G01199 [chloroplast] + 0.0106338 prot_G01365 [chloroplast] + 0.0033811 prot_G01568 [chloroplast] + 0.0162694 prot_G01576 [chloroplast] + 0.0266649 prot_G01619 [chloroplast] + 0.0118793 prot_G01706 [chloroplast] + 0.0144323 prot_P56761 [chloroplast] + 0.00342562 prot_P56779 [chloroplast] + 0.00150243 prot_P56781 [chloroplast] + 0.0025454 prot_P56782 [chloroplast] + 0.00239724 prot_P56790 [chloroplast] + 0.00163125 prot_P60129 [chloroplast] + 0.00139477 prot_P61839 [chloroplast] + 0.00161446 prot_P62095 [chloroplast] + 0.00152104 prot_P62100 [chloroplast] + 0.00138054 prot_P62109 [chloroplast] + 0.00172321 prot_P62113 [chloroplast] -> O2, oxygen [chloroplast] + 4 H+, proton [thylakoidLumen] + 2 Plastoquinol-9 [chloroplast]
   Genes: ATTanz_1_CG10190 and ATTanz_1_CG10500 and ATTanz_1_CG10730 and ATTanz_1_CG10940 and ATTanz_1_1G15490 and ATTanz_1_1G42390 and ATTanz_1_1G59910 and ATTanz_1_1G70640 and ATTanz_1_2G14190 and ATTanz_1_2G29960 and ATTanz_1_3G30260 and ATTanz_1_4G14150 and ATTanz_1_5G66040 and AtCg00070 and AtCg00080 and AtCg00220 and AtCg00270 and AtCg00300 and AtCg00550 and AtCg00560 and AtCg00570 and AtCg00580 and AtCg00690 and AtCg00700
   KEGG R09503; MetaNetX MNXR112923

2711. photosystem II, EC 1.10.3.9
   2 H2O, water [chloroplast] + 4 H+, proton [chloroplast] + 4 Photon [chloroplast] + 2 Plastoquinone-9 [chloroplast] + 0.00847227 prot_G00024 [chloroplast] + 0.00585607 prot_G00137 [chloroplast] + 0.00852701 prot_G00232 [chloroplast] + 0.0043989 prot_G00284 [chloroplast] + 0.00411388 prot_G00503 [chloroplast] + 0.00354605 prot_G00579 [chloroplast] + 0.00334461 prot_G00816 [chloroplast] + 0.00747528 prot_G01199 [chloroplast] + 0.0106338 prot_G01365 [chloroplast] + 0.0162694 prot_G01576 [chloroplast] + 0.0118793 prot_G01726 [chloroplast] + 0.0033811 prot_G01740 [chloroplast] + 0.014829 prot_G01779 [chloroplast] + 0.0144323 prot_P56761 [chloroplast] + 0.00342562 prot_P56779 [chloroplast] + 0.00150243 prot_P56781 [chloroplast] + 0.0025454 prot_P56782 [chloroplast] + 0.00239724 prot_P56790 [chloroplast] + 0.00163125 prot_P60129 [chloroplast] + 0.00139477 prot_P61839 [chloroplast] + 0.00161446 prot_P62095 [chloroplast] + 0.00152104 prot_P62100 [chloroplast] + 0.00138054 prot_P62109 [chloroplast] + 0.00172321 prot_P62113 [chloroplast] -> O2, oxygen [chloroplast] + 4 H+, proton [thylakoidLumen] + 2 Plastoquinol-9 [chloroplast]
   Genes: ATTanz_1_CG10040 and ATTanz_1_CG10430 and ATTanz_1_CG10730 and ATTanz_1_CG11160 and ATTanz_1_1G15490 and ATTanz_1_1G42390 and ATTanz_1_1G59910 and ATTanz_1_1G70640 and ATTanz_1_2G14190 and ATTanz_1_2G29960 and ATTanz_1_3G30260 and ATTanz_1_4G14150 and ATTanz_1_5G66040 and AtCg00070 and AtCg00080 and AtCg00220 and AtCg00270 and AtCg00300 and AtCg00550 and AtCg00560 and AtCg00570 and AtCg00580 and AtCg00690 and AtCg00700
   KEGG R09503; MetaNetX MNXR112923

2712. photosystem II, EC 1.10.3.9
   2 H2O, water [chloroplast] + 4 H+, proton [chloroplast] + 4 Photon [chloroplast] + 2 Plastoquinone-9 [chloroplast] + 0.00847227 prot_G00024 [chloroplast] + 0.00585607 prot_G00137 [chloroplast] + 0.00852701 prot_G00232 [chloroplast] + 0.0043989 prot_G00284 [chloroplast] + 0.00411388 prot_G00503 [chloroplast] + 0.00354605 prot_G00579 [chloroplast] + 0.00334461 prot_G00816 [chloroplast] + 0.00747528 prot_G01199 [chloroplast] + 0.0106338 prot_G01365 [chloroplast] + 0.0162694 prot_G01576 [chloroplast] + 0.0033811 prot_G01636 [chloroplast] + 0.0266649 prot_G01698 [chloroplast] + 0.0118793 prot_G01726 [chloroplast] + 0.0144323 prot_P56761 [chloroplast] + 0.00342562 prot_P56779 [chloroplast] + 0.00150243 prot_P56781 [chloroplast] + 0.0025454 prot_P56782 [chloroplast] + 0.00239724 prot_P56790 [chloroplast] + 0.00163125 prot_P60129 [chloroplast] + 0.00139477 prot_P61839 [chloroplast] + 0.00161446 prot_P62095 [chloroplast] + 0.00152104 prot_P62100 [chloroplast] + 0.00138054 prot_P62109 [chloroplast] + 0.00172321 prot_P62113 [chloroplast] -> O2, oxygen [chloroplast] + 4 H+, proton [thylakoidLumen] + 2 Plastoquinol-9 [chloroplast]
   Genes: ATTanz_1_CG10040 and ATTanz_1_CG10540 and ATTanz_1_CG10730 and ATTanz_1_CG11040 and ATTanz_1_1G15490 and ATTanz_1_1G42390 and ATTanz_1_1G59910 and ATTanz_1_1G70640 and ATTanz_1_2G14190 and ATTanz_1_2G29960 and ATTanz_1_3G30260 and ATTanz_1_4G14150 and ATTanz_1_5G66040 and AtCg00070 and AtCg00080 and AtCg00220 and AtCg00270 and AtCg00300 and AtCg00550 and AtCg00560 and AtCg00570 and AtCg00580 and AtCg00690 and AtCg00700
   KEGG R09503; MetaNetX MNXR112923

2713. photosystem II, EC 1.10.3.9
   2 H2O, water [chloroplast] + 4 H+, proton [chloroplast] + 4 Photon [chloroplast] + 2 Plastoquinone-9 [chloroplast] + 0.00847227 prot_G00024 [chloroplast] + 0.00585607 prot_G00137 [chloroplast] + 0.00852701 prot_G00232 [chloroplast] + 0.0043989 prot_G00284 [chloroplast] + 0.00411388 prot_G00503 [chloroplast] + 0.00354605 prot_G00579 [chloroplast] + 0.00334461 prot_G00816 [chloroplast] + 0.00721216 prot_G01079 [chloroplast] + 0.0106338 prot_G01365 [chloroplast] + 0.0106965 prot_G01588 [chloroplast] + 0.0033811 prot_G01684 [chloroplast] + 0.0266649 prot_G01696 [chloroplast] + 0.0170967 prot_G01717 [chloroplast] + 0.0144323 prot_P56761 [chloroplast] + 0.00342562 prot_P56779 [chloroplast] + 0.00150243 prot_P56781 [chloroplast] + 0.0025454 prot_P56782 [chloroplast] + 0.00239724 prot_P56790 [chloroplast] + 0.00163125 prot_P60129 [chloroplast] + 0.00139477 prot_P61839 [chloroplast] + 0.00161446 prot_P62095 [chloroplast] + 0.00152104 prot_P62100 [chloroplast] + 0.00138054 prot_P62109 [chloroplast] + 0.00172321 prot_P62113 [chloroplast] -> O2, oxygen [chloroplast] + 4 H+, proton [thylakoidLumen] + 2 Plastoquinol-9 [chloroplast]
   Genes: ATTanz_1_CG10360 and ATTanz_1_CG10590 and ATTanz_1_CG11150 and ATTanz_1_CG11570 and ATTanz_1_1G15490 and ATTanz_1_1G42390 and ATTanz_1_1G59910 and ATTanz_1_1G70640 and ATTanz_1_2G14190 and ATTanz_1_2G29960 and ATTanz_1_3G30260 and ATTanz_1_4G28350 and ATTanz_1_5G66040 and AtCg00070 and AtCg00080 and AtCg00220 and AtCg00270 and AtCg00300 and AtCg00550 and AtCg00560 and AtCg00570 and AtCg00580 and AtCg00690 and AtCg00700
   KEGG R09503; MetaNetX MNXR112923

2714. photosystem II, EC 1.10.3.9
   2 H2O, water [chloroplast] + 4 H+, proton [chloroplast] + 4 Photon [chloroplast] + 2 Plastoquinone-9 [chloroplast] + 0.00847227 prot_G00024 [chloroplast] + 0.00585607 prot_G00137 [chloroplast] + 0.00852701 prot_G00232 [chloroplast] + 0.0043989 prot_G00284 [chloroplast] + 0.00411388 prot_G00503 [chloroplast] + 0.00354605 prot_G00579 [chloroplast] + 0.00334461 prot_G00816 [chloroplast] + 0.00747528 prot_G01199 [chloroplast] + 0.0106338 prot_G01365 [chloroplast] + 0.0033811 prot_G01568 [chloroplast] + 0.0170967 prot_G01639 [chloroplast] + 0.0118793 prot_G01726 [chloroplast] + 0.014829 prot_G01779 [chloroplast] + 0.0144323 prot_P56761 [chloroplast] + 0.00342562 prot_P56779 [chloroplast] + 0.00150243 prot_P56781 [chloroplast] + 0.0025454 prot_P56782 [chloroplast] + 0.00239724 prot_P56790 [chloroplast] + 0.00163125 prot_P60129 [chloroplast] + 0.00139477 prot_P61839 [chloroplast] + 0.00161446 prot_P62095 [chloroplast] + 0.00152104 prot_P62100 [chloroplast] + 0.00138054 prot_P62109 [chloroplast] + 0.00172321 prot_P62113 [chloroplast] -> O2, oxygen [chloroplast] + 4 H+, proton [thylakoidLumen] + 2 Plastoquinol-9 [chloroplast]
   Genes: ATTanz_1_CG10040 and ATTanz_1_CG10430 and ATTanz_1_CG10930 and ATTanz_1_CG10940 and ATTanz_1_1G15490 and ATTanz_1_1G42390 and ATTanz_1_1G59910 and ATTanz_1_1G70640 and ATTanz_1_2G14190 and ATTanz_1_2G29960 and ATTanz_1_3G30260 and ATTanz_1_4G14150 and ATTanz_1_5G66040 and AtCg00070 and AtCg00080 and AtCg00220 and AtCg00270 and AtCg00300 and AtCg00550 and AtCg00560 and AtCg00570 and AtCg00580 and AtCg00690 and AtCg00700
   KEGG R09503; MetaNetX MNXR112923

2715. photosystem II, EC 1.10.3.9
   2 H2O, water [chloroplast] + 4 H+, proton [chloroplast] + 4 Photon [chloroplast] + 2 Plastoquinone-9 [chloroplast] + 0.00847227 prot_G00024 [chloroplast] + 0.00585607 prot_G00137 [chloroplast] + 0.00852701 prot_G00232 [chloroplast] + 0.0043989 prot_G00284 [chloroplast] + 0.00411388 prot_G00503 [chloroplast] + 0.00354605 prot_G00579 [chloroplast] + 0.00334461 prot_G00816 [chloroplast] + 0.00747528 prot_G01199 [chloroplast] + 0.0106338 prot_G01365 [chloroplast] + 0.0033811 prot_G01568 [chloroplast] + 0.0118793 prot_G01575 [chloroplast] + 0.0162694 prot_G01576 [chloroplast] + 0.0266649 prot_G01698 [chloroplast] + 0.0144323 prot_P56761 [chloroplast] + 0.00342562 prot_P56779 [chloroplast] + 0.00150243 prot_P56781 [chloroplast] + 0.0025454 prot_P56782 [chloroplast] + 0.00239724 prot_P56790 [chloroplast] + 0.00163125 prot_P60129 [chloroplast] + 0.00139477 prot_P61839 [chloroplast] + 0.00161446 prot_P62095 [chloroplast] + 0.00152104 prot_P62100 [chloroplast] + 0.00138054 prot_P62109 [chloroplast] + 0.00172321 prot_P62113 [chloroplast] -> O2, oxygen [chloroplast] + 4 H+, proton [thylakoidLumen] + 2 Plastoquinol-9 [chloroplast]
   Genes: ATTanz_1_CG10110 and ATTanz_1_CG10540 and ATTanz_1_CG10730 and ATTanz_1_CG10940 and ATTanz_1_1G15490 and ATTanz_1_1G42390 and ATTanz_1_1G59910 and ATTanz_1_1G70640 and ATTanz_1_2G14190 and ATTanz_1_2G29960 and ATTanz_1_3G30260 and ATTanz_1_4G14150 and ATTanz_1_5G66040 and AtCg00070 and AtCg00080 and AtCg00220 and AtCg00270 and AtCg00300 and AtCg00550 and AtCg00560 and AtCg00570 and AtCg00580 and AtCg00690 and AtCg00700
   KEGG R09503; MetaNetX MNXR112923

2716. photosystem II, EC 1.10.3.9
   2 H2O, water [chloroplast] + 4 H+, proton [chloroplast] + 4 Photon [chloroplast] + 2 Plastoquinone-9 [chloroplast] + 0.00847227 prot_G00024 [chloroplast] + 0.00585607 prot_G00137 [chloroplast] + 0.00852701 prot_G00232 [chloroplast] + 0.0043989 prot_G00284 [chloroplast] + 0.00411388 prot_G00503 [chloroplast] + 0.00354605 prot_G00579 [chloroplast] + 0.00334461 prot_G00816 [chloroplast] + 0.00747528 prot_G01199 [chloroplast] + 0.0106338 prot_G01365 [chloroplast] + 0.0118793 prot_G01575 [chloroplast] + 0.0162694 prot_G01576 [chloroplast] + 0.0033811 prot_G01636 [chloroplast] + 0.014829 prot_G01779 [chloroplast] + 0.0144323 prot_P56761 [chloroplast] + 0.00342562 prot_P56779 [chloroplast] + 0.00150243 prot_P56781 [chloroplast] + 0.0025454 prot_P56782 [chloroplast] + 0.00239724 prot_P56790 [chloroplast] + 0.00163125 prot_P60129 [chloroplast] + 0.00139477 prot_P61839 [chloroplast] + 0.00161446 prot_P62095 [chloroplast] + 0.00152104 prot_P62100 [chloroplast] + 0.00138054 prot_P62109 [chloroplast] + 0.00172321 prot_P62113 [chloroplast] -> O2, oxygen [chloroplast] + 4 H+, proton [thylakoidLumen] + 2 Plastoquinol-9 [chloroplast]
   Genes: ATTanz_1_CG10110 and ATTanz_1_CG10430 and ATTanz_1_CG10730 and ATTanz_1_CG11040 and ATTanz_1_1G15490 and ATTanz_1_1G42390 and ATTanz_1_1G59910 and ATTanz_1_1G70640 and ATTanz_1_2G14190 and ATTanz_1_2G29960 and ATTanz_1_3G30260 and ATTanz_1_4G14150 and ATTanz_1_5G66040 and AtCg00070 and AtCg00080 and AtCg00220 and AtCg00270 and AtCg00300 and AtCg00550 and AtCg00560 and AtCg00570 and AtCg00580 and AtCg00690 and AtCg00700
   KEGG R09503; MetaNetX MNXR112923

2717. photosystem II, EC 1.10.3.9
   2 H2O, water [chloroplast] + 4 H+, proton [chloroplast] + 4 Photon [chloroplast] + 2 Plastoquinone-9 [chloroplast] + 0.00847227 prot_G00024 [chloroplast] + 0.00585607 prot_G00137 [chloroplast] + 0.00852701 prot_G00232 [chloroplast] + 0.0043989 prot_G00284 [chloroplast] + 0.00411388 prot_G00503 [chloroplast] + 0.00354605 prot_G00579 [chloroplast] + 0.00334461 prot_G00816 [chloroplast] + 0.00747528 prot_G01199 [chloroplast] + 0.0106338 prot_G01365 [chloroplast] + 0.0162694 prot_G01576 [chloroplast] + 0.0266649 prot_G01619 [chloroplast] + 0.0033811 prot_G01636 [chloroplast] + 0.0118793 prot_G01726 [chloroplast] + 0.0144323 prot_P56761 [chloroplast] + 0.00342562 prot_P56779 [chloroplast] + 0.00150243 prot_P56781 [chloroplast] + 0.0025454 prot_P56782 [chloroplast] + 0.00239724 prot_P56790 [chloroplast] + 0.00163125 prot_P60129 [chloroplast] + 0.00139477 prot_P61839 [chloroplast] + 0.00161446 prot_P62095 [chloroplast] + 0.00152104 prot_P62100 [chloroplast] + 0.00138054 prot_P62109 [chloroplast] + 0.00172321 prot_P62113 [chloroplast] -> O2, oxygen [chloroplast] + 4 H+, proton [thylakoidLumen] + 2 Plastoquinol-9 [chloroplast]
   Genes: ATTanz_1_CG10040 and ATTanz_1_CG10500 and ATTanz_1_CG10730 and ATTanz_1_CG11040 and ATTanz_1_1G15490 and ATTanz_1_1G42390 and ATTanz_1_1G59910 and ATTanz_1_1G70640 and ATTanz_1_2G14190 and ATTanz_1_2G29960 and ATTanz_1_3G30260 and ATTanz_1_4G14150 and ATTanz_1_5G66040 and AtCg00070 and AtCg00080 and AtCg00220 and AtCg00270 and AtCg00300 and AtCg00550 and AtCg00560 and AtCg00570 and AtCg00580 and AtCg00690 and AtCg00700
   KEGG R09503; MetaNetX MNXR112923

2718. photosystem II, EC 1.10.3.9
   2 H2O, water [chloroplast] + 4 H+, proton [chloroplast] + 4 Photon [chloroplast] + 2 Plastoquinone-9 [chloroplast] + 0.00847227 prot_G00024 [chloroplast] + 0.00585607 prot_G00137 [chloroplast] + 0.00852701 prot_G00232 [chloroplast] + 0.0043989 prot_G00284 [chloroplast] + 0.00411388 prot_G00503 [chloroplast] + 0.00354605 prot_G00579 [chloroplast] + 0.00334461 prot_G00816 [chloroplast] + 0.00747528 prot_G01199 [chloroplast] + 0.0106338 prot_G01365 [chloroplast] + 0.0033811 prot_G01568 [chloroplast] + 0.0162694 prot_G01576 [chloroplast] + 0.0266649 prot_G01696 [chloroplast] + 0.0118793 prot_G01726 [chloroplast] + 0.0144323 prot_P56761 [chloroplast] + 0.00342562 prot_P56779 [chloroplast] + 0.00150243 prot_P56781 [chloroplast] + 0.0025454 prot_P56782 [chloroplast] + 0.00239724 prot_P56790 [chloroplast] + 0.00163125 prot_P60129 [chloroplast] + 0.00139477 prot_P61839 [chloroplast] + 0.00161446 prot_P62095 [chloroplast] + 0.00152104 prot_P62100 [chloroplast] + 0.00138054 prot_P62109 [chloroplast] + 0.00172321 prot_P62113 [chloroplast] -> O2, oxygen [chloroplast] + 4 H+, proton [thylakoidLumen] + 2 Plastoquinol-9 [chloroplast]
   Genes: ATTanz_1_CG10040 and ATTanz_1_CG10590 and ATTanz_1_CG10730 and ATTanz_1_CG10940 and ATTanz_1_1G15490 and ATTanz_1_1G42390 and ATTanz_1_1G59910 and ATTanz_1_1G70640 and ATTanz_1_2G14190 and ATTanz_1_2G29960 and ATTanz_1_3G30260 and ATTanz_1_4G14150 and ATTanz_1_5G66040 and AtCg00070 and AtCg00080 and AtCg00220 and AtCg00270 and AtCg00300 and AtCg00550 and AtCg00560 and AtCg00570 and AtCg00580 and AtCg00690 and AtCg00700
   KEGG R09503; MetaNetX MNXR112923

2719. photosystem II, EC 1.10.3.9
   2 H2O, water [chloroplast] + 4 H+, proton [chloroplast] + 4 Photon [chloroplast] + 2 Plastoquinone-9 [chloroplast] + 0.00847227 prot_G00024 [chloroplast] + 0.00585607 prot_G00137 [chloroplast] + 0.00852701 prot_G00232 [chloroplast] + 0.0043989 prot_G00284 [chloroplast] + 0.00411388 prot_G00503 [chloroplast] + 0.00354605 prot_G00579 [chloroplast] + 0.00334461 prot_G00816 [chloroplast] + 0.00747528 prot_G01199 [chloroplast] + 0.0106338 prot_G01365 [chloroplast] + 0.0033811 prot_G01568 [chloroplast] + 0.0162694 prot_G01576 [chloroplast] + 0.0118793 prot_G01706 [chloroplast] + 0.014829 prot_G01779 [chloroplast] + 0.0144323 prot_P56761 [chloroplast] + 0.00342562 prot_P56779 [chloroplast] + 0.00150243 prot_P56781 [chloroplast] + 0.0025454 prot_P56782 [chloroplast] + 0.00239724 prot_P56790 [chloroplast] + 0.00163125 prot_P60129 [chloroplast] + 0.00139477 prot_P61839 [chloroplast] + 0.00161446 prot_P62095 [chloroplast] + 0.00152104 prot_P62100 [chloroplast] + 0.00138054 prot_P62109 [chloroplast] + 0.00172321 prot_P62113 [chloroplast] -> O2, oxygen [chloroplast] + 4 H+, proton [thylakoidLumen] + 2 Plastoquinol-9 [chloroplast]
   Genes: ATTanz_1_CG10190 and ATTanz_1_CG10430 and ATTanz_1_CG10730 and ATTanz_1_CG10940 and ATTanz_1_1G15490 and ATTanz_1_1G42390 and ATTanz_1_1G59910 and ATTanz_1_1G70640 and ATTanz_1_2G14190 and ATTanz_1_2G29960 and ATTanz_1_3G30260 and ATTanz_1_4G14150 and ATTanz_1_5G66040 and AtCg00070 and AtCg00080 and AtCg00220 and AtCg00270 and AtCg00300 and AtCg00550 and AtCg00560 and AtCg00570 and AtCg00580 and AtCg00690 and AtCg00700
   KEGG R09503; MetaNetX MNXR112923

2720. photosystem II, EC 1.10.3.9
   2 H2O, water [chloroplast] + 4 H+, proton [chloroplast] + 4 Photon [chloroplast] + 2 Plastoquinone-9 [chloroplast] + 0.00847227 prot_G00024 [chloroplast] + 0.00585607 prot_G00137 [chloroplast] + 0.00852701 prot_G00232 [chloroplast] + 0.0043989 prot_G00284 [chloroplast] + 0.00411388 prot_G00503 [chloroplast] + 0.00354605 prot_G00579 [chloroplast] + 0.00334461 prot_G00816 [chloroplast] + 0.00747528 prot_G01199 [chloroplast] + 0.0106338 prot_G01365 [chloroplast] + 0.0033811 prot_G01568 [chloroplast] + 0.0118793 prot_G01575 [chloroplast] + 0.0162694 prot_G01576 [chloroplast] + 0.0266649 prot_G01619 [chloroplast] + 0.0144323 prot_P56761 [chloroplast] + 0.00342562 prot_P56779 [chloroplast] + 0.00150243 prot_P56781 [chloroplast] + 0.0025454 prot_P56782 [chloroplast] + 0.00239724 prot_P56790 [chloroplast] + 0.00163125 prot_P60129 [chloroplast] + 0.00139477 prot_P61839 [chloroplast] + 0.00161446 prot_P62095 [chloroplast] + 0.00152104 prot_P62100 [chloroplast] + 0.00138054 prot_P62109 [chloroplast] + 0.00172321 prot_P62113 [chloroplast] -> O2, oxygen [chloroplast] + 4 H+, proton [thylakoidLumen] + 2 Plastoquinol-9 [chloroplast]
   Genes: ATTanz_1_CG10110 and ATTanz_1_CG10500 and ATTanz_1_CG10730 and ATTanz_1_CG10940 and ATTanz_1_1G15490 and ATTanz_1_1G42390 and ATTanz_1_1G59910 and ATTanz_1_1G70640 and ATTanz_1_2G14190 and ATTanz_1_2G29960 and ATTanz_1_3G30260 and ATTanz_1_4G14150 and ATTanz_1_5G66040 and AtCg00070 and AtCg00080 and AtCg00220 and AtCg00270 and AtCg00300 and AtCg00550 and AtCg00560 and AtCg00570 and AtCg00580 and AtCg00690 and AtCg00700
   KEGG R09503; MetaNetX MNXR112923

2721. photosystem II, EC 1.10.3.9
   2 H2O, water [chloroplast] + 4 H+, proton [chloroplast] + 4 Photon [chloroplast] + 2 Plastoquinone-9 [chloroplast] + 0.00847227 prot_G00024 [chloroplast] + 0.00585607 prot_G00137 [chloroplast] + 0.00852701 prot_G00232 [chloroplast] + 0.0043989 prot_G00284 [chloroplast] + 0.00411388 prot_G00503 [chloroplast] + 0.00354605 prot_G00579 [chloroplast] + 0.00334461 prot_G00816 [chloroplast] + 0.00747528 prot_G01199 [chloroplast] + 0.0106338 prot_G01365 [chloroplast] + 0.0033811 prot_G01568 [chloroplast] + 0.0162694 prot_G01576 [chloroplast] + 0.0266649 prot_G01698 [chloroplast] + 0.0118793 prot_G01726 [chloroplast] + 0.0144323 prot_P56761 [chloroplast] + 0.00342562 prot_P56779 [chloroplast] + 0.00150243 prot_P56781 [chloroplast] + 0.0025454 prot_P56782 [chloroplast] + 0.00239724 prot_P56790 [chloroplast] + 0.00163125 prot_P60129 [chloroplast] + 0.00139477 prot_P61839 [chloroplast] + 0.00161446 prot_P62095 [chloroplast] + 0.00152104 prot_P62100 [chloroplast] + 0.00138054 prot_P62109 [chloroplast] + 0.00172321 prot_P62113 [chloroplast] -> O2, oxygen [chloroplast] + 4 H+, proton [thylakoidLumen] + 2 Plastoquinol-9 [chloroplast]
   Genes: ATTanz_1_CG10040 and ATTanz_1_CG10540 and ATTanz_1_CG10730 and ATTanz_1_CG10940 and ATTanz_1_1G15490 and ATTanz_1_1G42390 and ATTanz_1_1G59910 and ATTanz_1_1G70640 and ATTanz_1_2G14190 and ATTanz_1_2G29960 and ATTanz_1_3G30260 and ATTanz_1_4G14150 and ATTanz_1_5G66040 and AtCg00070 and AtCg00080 and AtCg00220 and AtCg00270 and AtCg00300 and AtCg00550 and AtCg00560 and AtCg00570 and AtCg00580 and AtCg00690 and AtCg00700
   KEGG R09503; MetaNetX MNXR112923

2722. photosystem II, EC 1.10.3.9
   2 H2O, water [chloroplast] + 4 H+, proton [chloroplast] + 4 Photon [chloroplast] + 2 Plastoquinone-9 [chloroplast] + 0.00847227 prot_G00024 [chloroplast] + 0.00585607 prot_G00137 [chloroplast] + 0.00852701 prot_G00232 [chloroplast] + 0.0043989 prot_G00284 [chloroplast] + 0.00411388 prot_G00503 [chloroplast] + 0.00354605 prot_G00579 [chloroplast] + 0.00334461 prot_G00816 [chloroplast] + 0.00747528 prot_G01199 [chloroplast] + 0.0106338 prot_G01365 [chloroplast] + 0.0162694 prot_G01576 [chloroplast] + 0.0033811 prot_G01636 [chloroplast] + 0.0118793 prot_G01726 [chloroplast] + 0.014829 prot_G01779 [chloroplast] + 0.0144323 prot_P56761 [chloroplast] + 0.00342562 prot_P56779 [chloroplast] + 0.00150243 prot_P56781 [chloroplast] + 0.0025454 prot_P56782 [chloroplast] + 0.00239724 prot_P56790 [chloroplast] + 0.00163125 prot_P60129 [chloroplast] + 0.00139477 prot_P61839 [chloroplast] + 0.00161446 prot_P62095 [chloroplast] + 0.00152104 prot_P62100 [chloroplast] + 0.00138054 prot_P62109 [chloroplast] + 0.00172321 prot_P62113 [chloroplast] -> O2, oxygen [chloroplast] + 4 H+, proton [thylakoidLumen] + 2 Plastoquinol-9 [chloroplast]
   Genes: ATTanz_1_CG10040 and ATTanz_1_CG10430 and ATTanz_1_CG10730 and ATTanz_1_CG11040 and ATTanz_1_1G15490 and ATTanz_1_1G42390 and ATTanz_1_1G59910 and ATTanz_1_1G70640 and ATTanz_1_2G14190 and ATTanz_1_2G29960 and ATTanz_1_3G30260 and ATTanz_1_4G14150 and ATTanz_1_5G66040 and AtCg00070 and AtCg00080 and AtCg00220 and AtCg00270 and AtCg00300 and AtCg00550 and AtCg00560 and AtCg00570 and AtCg00580 and AtCg00690 and AtCg00700
   KEGG R09503; MetaNetX MNXR112923

2723. photosystem II, EC 1.10.3.9
   2 H2O, water [chloroplast] + 4 H+, proton [chloroplast] + 4 Photon [chloroplast] + 2 Plastoquinone-9 [chloroplast] + 0.00847227 prot_G00024 [chloroplast] + 0.00585607 prot_G00137 [chloroplast] + 0.00852701 prot_G00232 [chloroplast] + 0.0043989 prot_G00284 [chloroplast] + 0.00411388 prot_G00503 [chloroplast] + 0.00354605 prot_G00579 [chloroplast] + 0.00334461 prot_G00816 [chloroplast] + 0.00747528 prot_G01199 [chloroplast] + 0.0106338 prot_G01365 [chloroplast] + 0.0033811 prot_G01568 [chloroplast] + 0.0118793 prot_G01575 [chloroplast] + 0.0162694 prot_G01576 [chloroplast] + 0.014829 prot_G01779 [chloroplast] + 0.0144323 prot_P56761 [chloroplast] + 0.00342562 prot_P56779 [chloroplast] + 0.00150243 prot_P56781 [chloroplast] + 0.0025454 prot_P56782 [chloroplast] + 0.00239724 prot_P56790 [chloroplast] + 0.00163125 prot_P60129 [chloroplast] + 0.00139477 prot_P61839 [chloroplast] + 0.00161446 prot_P62095 [chloroplast] + 0.00152104 prot_P62100 [chloroplast] + 0.00138054 prot_P62109 [chloroplast] + 0.00172321 prot_P62113 [chloroplast] -> O2, oxygen [chloroplast] + 4 H+, proton [thylakoidLumen] + 2 Plastoquinol-9 [chloroplast]
   Genes: ATTanz_1_CG10110 and ATTanz_1_CG10430 and ATTanz_1_CG10730 and ATTanz_1_CG10940 and ATTanz_1_1G15490 and ATTanz_1_1G42390 and ATTanz_1_1G59910 and ATTanz_1_1G70640 and ATTanz_1_2G14190 and ATTanz_1_2G29960 and ATTanz_1_3G30260 and ATTanz_1_4G14150 and ATTanz_1_5G66040 and AtCg00070 and AtCg00080 and AtCg00220 and AtCg00270 and AtCg00300 and AtCg00550 and AtCg00560 and AtCg00570 and AtCg00580 and AtCg00690 and AtCg00700
   KEGG R09503; MetaNetX MNXR112923

2724. photosystem II, EC 1.10.3.9
   2 H2O, water [chloroplast] + 4 H+, proton [chloroplast] + 4 Photon [chloroplast] + 2 Plastoquinone-9 [chloroplast] + 0.00847227 prot_G00024 [chloroplast] + 0.00585607 prot_G00137 [chloroplast] + 0.00852701 prot_G00232 [chloroplast] + 0.0043989 prot_G00284 [chloroplast] + 0.00411388 prot_G00503 [chloroplast] + 0.00354605 prot_G00579 [chloroplast] + 0.00334461 prot_G00816 [chloroplast] + 0.00721216 prot_G01079 [chloroplast] + 0.0106338 prot_G01365 [chloroplast] + 0.0106965 prot_G01588 [chloroplast] + 0.0266649 prot_G01619 [chloroplast] + 0.0170967 prot_G01731 [chloroplast] + 0.0033811 prot_G01765 [chloroplast] + 0.0144323 prot_P56761 [chloroplast] + 0.00342562 prot_P56779 [chloroplast] + 0.00150243 prot_P56781 [chloroplast] + 0.0025454 prot_P56782 [chloroplast] + 0.00239724 prot_P56790 [chloroplast] + 0.00163125 prot_P60129 [chloroplast] + 0.00139477 prot_P61839 [chloroplast] + 0.00161446 prot_P62095 [chloroplast] + 0.00152104 prot_P62100 [chloroplast] + 0.00138054 prot_P62109 [chloroplast] + 0.00172321 prot_P62113 [chloroplast] -> O2, oxygen [chloroplast] + 4 H+, proton [thylakoidLumen] + 2 Plastoquinol-9 [chloroplast]
   Genes: ATTanz_1_CG10360 and ATTanz_1_CG10500 and ATTanz_1_CG11360 and ATTanz_1_CG11450 and ATTanz_1_1G15490 and ATTanz_1_1G42390 and ATTanz_1_1G59910 and ATTanz_1_1G70640 and ATTanz_1_2G14190 and ATTanz_1_2G29960 and ATTanz_1_3G30260 and ATTanz_1_4G28350 and ATTanz_1_5G66040 and AtCg00070 and AtCg00080 and AtCg00220 and AtCg00270 and AtCg00300 and AtCg00550 and AtCg00560 and AtCg00570 and AtCg00580 and AtCg00690 and AtCg00700
   KEGG R09503; MetaNetX MNXR112923

2725. photosystem II, EC 1.10.3.9
   2 H2O, water [chloroplast] + 4 H+, proton [chloroplast] + 4 Photon [chloroplast] + 2 Plastoquinone-9 [chloroplast] + 0.00847227 prot_G00024 [chloroplast] + 0.00585607 prot_G00137 [chloroplast] + 0.00852701 prot_G00232 [chloroplast] + 0.0043989 prot_G00284 [chloroplast] + 0.00411388 prot_G00503 [chloroplast] + 0.00354605 prot_G00579 [chloroplast] + 0.00334461 prot_G00816 [chloroplast] + 0.00747528 prot_G01199 [chloroplast] + 0.0106338 prot_G01365 [chloroplast] + 0.0033811 prot_G01568 [chloroplast] + 0.0162694 prot_G01576 [chloroplast] + 0.0266649 prot_G01619 [chloroplast] + 0.0118793 prot_G01726 [chloroplast] + 0.0144323 prot_P56761 [chloroplast] + 0.00342562 prot_P56779 [chloroplast] + 0.00150243 prot_P56781 [chloroplast] + 0.0025454 prot_P56782 [chloroplast] + 0.00239724 prot_P56790 [chloroplast] + 0.00163125 prot_P60129 [chloroplast] + 0.00139477 prot_P61839 [chloroplast] + 0.00161446 prot_P62095 [chloroplast] + 0.00152104 prot_P62100 [chloroplast] + 0.00138054 prot_P62109 [chloroplast] + 0.00172321 prot_P62113 [chloroplast] -> O2, oxygen [chloroplast] + 4 H+, proton [thylakoidLumen] + 2 Plastoquinol-9 [chloroplast]
   Genes: ATTanz_1_CG10040 and ATTanz_1_CG10500 and ATTanz_1_CG10730 and ATTanz_1_CG10940 and ATTanz_1_1G15490 and ATTanz_1_1G42390 and ATTanz_1_1G59910 and ATTanz_1_1G70640 and ATTanz_1_2G14190 and ATTanz_1_2G29960 and ATTanz_1_3G30260 and ATTanz_1_4G14150 and ATTanz_1_5G66040 and AtCg00070 and AtCg00080 and AtCg00220 and AtCg00270 and AtCg00300 and AtCg00550 and AtCg00560 and AtCg00570 and AtCg00580 and AtCg00690 and AtCg00700
   KEGG R09503; MetaNetX MNXR112923

2726. photosystem II, EC 1.10.3.9
   2 H2O, water [chloroplast] + 4 H+, proton [chloroplast] + 4 Photon [chloroplast] + 2 Plastoquinone-9 [chloroplast] + 0.00847227 prot_G00024 [chloroplast] + 0.00585607 prot_G00137 [chloroplast] + 0.00852701 prot_G00232 [chloroplast] + 0.0043989 prot_G00284 [chloroplast] + 0.00411388 prot_G00503 [chloroplast] + 0.00354605 prot_G00579 [chloroplast] + 0.00334461 prot_G00816 [chloroplast] + 0.00747528 prot_G01199 [chloroplast] + 0.0106338 prot_G01365 [chloroplast] + 0.0033811 prot_G01568 [chloroplast] + 0.0162694 prot_G01576 [chloroplast] + 0.0118793 prot_G01726 [chloroplast] + 0.014829 prot_G01779 [chloroplast] + 0.0144323 prot_P56761 [chloroplast] + 0.00342562 prot_P56779 [chloroplast] + 0.00150243 prot_P56781 [chloroplast] + 0.0025454 prot_P56782 [chloroplast] + 0.00239724 prot_P56790 [chloroplast] + 0.00163125 prot_P60129 [chloroplast] + 0.00139477 prot_P61839 [chloroplast] + 0.00161446 prot_P62095 [chloroplast] + 0.00152104 prot_P62100 [chloroplast] + 0.00138054 prot_P62109 [chloroplast] + 0.00172321 prot_P62113 [chloroplast] -> O2, oxygen [chloroplast] + 4 H+, proton [thylakoidLumen] + 2 Plastoquinol-9 [chloroplast]
   Genes: ATTanz_1_CG10040 and ATTanz_1_CG10430 and ATTanz_1_CG10730 and ATTanz_1_CG10940 and ATTanz_1_1G15490 and ATTanz_1_1G42390 and ATTanz_1_1G59910 and ATTanz_1_1G70640 and ATTanz_1_2G14190 and ATTanz_1_2G29960 and ATTanz_1_3G30260 and ATTanz_1_4G14150 and ATTanz_1_5G66040 and AtCg00070 and AtCg00080 and AtCg00220 and AtCg00270 and AtCg00300 and AtCg00550 and AtCg00560 and AtCg00570 and AtCg00580 and AtCg00690 and AtCg00700
   KEGG R09503; MetaNetX MNXR112923

2727. photosystem II, EC 1.10.3.9
   2 H2O, water [chloroplast] + 4 H+, proton [chloroplast] + 4 Photon [chloroplast] + 2 Plastoquinone-9 [chloroplast] + 0.00847227 prot_G00024 [chloroplast] + 0.00585607 prot_G00137 [chloroplast] + 0.00852701 prot_G00232 [chloroplast] + 0.0043989 prot_G00284 [chloroplast] + 0.00411388 prot_G00503 [chloroplast] + 0.00354605 prot_G00579 [chloroplast] + 0.0105973 prot_G00800 [chloroplast] + 0.00334461 prot_G00816 [chloroplast] + 0.00721216 prot_G01079 [chloroplast] + 0.0033811 prot_G01684 [chloroplast] + 0.0266649 prot_G01696 [chloroplast] + 0.0170967 prot_G01731 [chloroplast] + 0.0118793 prot_G01761 [chloroplast] + 0.0144323 prot_P56761 [chloroplast] + 0.00342562 prot_P56779 [chloroplast] + 0.00150243 prot_P56781 [chloroplast] + 0.0025454 prot_P56782 [chloroplast] + 0.00239724 prot_P56790 [chloroplast] + 0.00163125 prot_P60129 [chloroplast] + 0.00139477 prot_P61839 [chloroplast] + 0.00161446 prot_P62095 [chloroplast] + 0.00152104 prot_P62100 [chloroplast] + 0.00138054 prot_P62109 [chloroplast] + 0.00172321 prot_P62113 [chloroplast] -> O2, oxygen [chloroplast] + 4 H+, proton [thylakoidLumen] + 2 Plastoquinol-9 [chloroplast]
   Genes: ATTanz_1_CG10590 and ATTanz_1_CG11450 and ATTanz_1_CG11570 and ATTanz_1_CG12230 and ATTanz_1_1G15490 and ATTanz_1_1G42390 and ATTanz_1_1G59910 and ATTanz_1_1G70640 and ATTanz_1_2G14190 and ATTanz_1_2G29960 and ATTanz_1_3G30260 and ATTanz_1_3G46540 and ATTanz_1_4G28350 and AtCg00070 and AtCg00080 and AtCg00220 and AtCg00270 and AtCg00300 and AtCg00550 and AtCg00560 and AtCg00570 and AtCg00580 and AtCg00690 and AtCg00700
   KEGG R09503; MetaNetX MNXR112923

2728. photosystem II, EC 1.10.3.9
   2 H2O, water [chloroplast] + 4 H+, proton [chloroplast] + 4 Photon [chloroplast] + 2 Plastoquinone-9 [chloroplast] + 0.00847227 prot_G00024 [chloroplast] + 0.00585607 prot_G00137 [chloroplast] + 0.00852701 prot_G00232 [chloroplast] + 0.0043989 prot_G00284 [chloroplast] + 0.00411388 prot_G00503 [chloroplast] + 0.00354605 prot_G00579 [chloroplast] + 0.0105973 prot_G00800 [chloroplast] + 0.00334461 prot_G00816 [chloroplast] + 0.00721216 prot_G01079 [chloroplast] + 0.0033811 prot_G01684 [chloroplast] + 0.0266649 prot_G01698 [chloroplast] + 0.0170967 prot_G01731 [chloroplast] + 0.0118793 prot_G01761 [chloroplast] + 0.0144323 prot_P56761 [chloroplast] + 0.00342562 prot_P56779 [chloroplast] + 0.00150243 prot_P56781 [chloroplast] + 0.0025454 prot_P56782 [chloroplast] + 0.00239724 prot_P56790 [chloroplast] + 0.00163125 prot_P60129 [chloroplast] + 0.00139477 prot_P61839 [chloroplast] + 0.00161446 prot_P62095 [chloroplast] + 0.00152104 prot_P62100 [chloroplast] + 0.00138054 prot_P62109 [chloroplast] + 0.00172321 prot_P62113 [chloroplast] -> O2, oxygen [chloroplast] + 4 H+, proton [thylakoidLumen] + 2 Plastoquinol-9 [chloroplast]
   Genes: ATTanz_1_CG10540 and ATTanz_1_CG11450 and ATTanz_1_CG11570 and ATTanz_1_CG12230 and ATTanz_1_1G15490 and ATTanz_1_1G42390 and ATTanz_1_1G59910 and ATTanz_1_1G70640 and ATTanz_1_2G14190 and ATTanz_1_2G29960 and ATTanz_1_3G30260 and ATTanz_1_3G46540 and ATTanz_1_4G28350 and AtCg00070 and AtCg00080 and AtCg00220 and AtCg00270 and AtCg00300 and AtCg00550 and AtCg00560 and AtCg00570 and AtCg00580 and AtCg00690 and AtCg00700
   KEGG R09503; MetaNetX MNXR112923

2729. photosystem II, EC 1.10.3.9
   2 H2O, water [chloroplast] + 4 H+, proton [chloroplast] + 4 Photon [chloroplast] + 2 Plastoquinone-9 [chloroplast] + 0.00847227 prot_G00024 [chloroplast] + 0.00585607 prot_G00137 [chloroplast] + 0.00852701 prot_G00232 [chloroplast] + 0.0043989 prot_G00284 [chloroplast] + 0.00411388 prot_G00503 [chloroplast] + 0.00354605 prot_G00579 [chloroplast] + 0.0105973 prot_G00800 [chloroplast] + 0.00334461 prot_G00816 [chloroplast] + 0.00721216 prot_G01079 [chloroplast] + 0.0266649 prot_G01619 [chloroplast] + 0.0033811 prot_G01684 [chloroplast] + 0.0170967 prot_G01731 [chloroplast] + 0.0118793 prot_G01761 [chloroplast] + 0.0144323 prot_P56761 [chloroplast] + 0.00342562 prot_P56779 [chloroplast] + 0.00150243 prot_P56781 [chloroplast] + 0.0025454 prot_P56782 [chloroplast] + 0.00239724 prot_P56790 [chloroplast] + 0.00163125 prot_P60129 [chloroplast] + 0.00139477 prot_P61839 [chloroplast] + 0.00161446 prot_P62095 [chloroplast] + 0.00152104 prot_P62100 [chloroplast] + 0.00138054 prot_P62109 [chloroplast] + 0.00172321 prot_P62113 [chloroplast] -> O2, oxygen [chloroplast] + 4 H+, proton [thylakoidLumen] + 2 Plastoquinol-9 [chloroplast]
   Genes: ATTanz_1_CG10500 and ATTanz_1_CG11450 and ATTanz_1_CG11570 and ATTanz_1_CG12230 and ATTanz_1_1G15490 and ATTanz_1_1G42390 and ATTanz_1_1G59910 and ATTanz_1_1G70640 and ATTanz_1_2G14190 and ATTanz_1_2G29960 and ATTanz_1_3G30260 and ATTanz_1_3G46540 and ATTanz_1_4G28350 and AtCg00070 and AtCg00080 and AtCg00220 and AtCg00270 and AtCg00300 and AtCg00550 and AtCg00560 and AtCg00570 and AtCg00580 and AtCg00690 and AtCg00700
   KEGG R09503; MetaNetX MNXR112923

2730. photosystem II, EC 1.10.3.9
   2 H2O, water [chloroplast] + 4 H+, proton [chloroplast] + 4 Photon [chloroplast] + 2 Plastoquinone-9 [chloroplast] + 0.00847227 prot_G00024 [chloroplast] + 0.00585607 prot_G00137 [chloroplast] + 0.00852701 prot_G00232 [chloroplast] + 0.0043989 prot_G00284 [chloroplast] + 0.00411388 prot_G00503 [chloroplast] + 0.00354605 prot_G00579 [chloroplast] + 0.0105973 prot_G00800 [chloroplast] + 0.00334461 prot_G00816 [chloroplast] + 0.00721216 prot_G01079 [chloroplast] + 0.0033811 prot_G01684 [chloroplast] + 0.0266649 prot_G01696 [chloroplast] + 0.0118793 prot_G01761 [chloroplast] + 0.0167511 prot_G01767 [chloroplast] + 0.0144323 prot_P56761 [chloroplast] + 0.00342562 prot_P56779 [chloroplast] + 0.00150243 prot_P56781 [chloroplast] + 0.0025454 prot_P56782 [chloroplast] + 0.00239724 prot_P56790 [chloroplast] + 0.00163125 prot_P60129 [chloroplast] + 0.00139477 prot_P61839 [chloroplast] + 0.00161446 prot_P62095 [chloroplast] + 0.00152104 prot_P62100 [chloroplast] + 0.00138054 prot_P62109 [chloroplast] + 0.00172321 prot_P62113 [chloroplast] -> O2, oxygen [chloroplast] + 4 H+, proton [thylakoidLumen] + 2 Plastoquinol-9 [chloroplast]
   Genes: ATTanz_1_CG10590 and ATTanz_1_CG11350 and ATTanz_1_CG11570 and ATTanz_1_CG12230 and ATTanz_1_1G15490 and ATTanz_1_1G42390 and ATTanz_1_1G59910 and ATTanz_1_1G70640 and ATTanz_1_2G14190 and ATTanz_1_2G29960 and ATTanz_1_3G30260 and ATTanz_1_3G46540 and ATTanz_1_4G28350 and AtCg00070 and AtCg00080 and AtCg00220 and AtCg00270 and AtCg00300 and AtCg00550 and AtCg00560 and AtCg00570 and AtCg00580 and AtCg00690 and AtCg00700
   KEGG R09503; MetaNetX MNXR112923

2731. photosystem II, EC 1.10.3.9
   2 H2O, water [chloroplast] + 4 H+, proton [chloroplast] + 4 Photon [chloroplast] + 2 Plastoquinone-9 [chloroplast] + 0.00847227 prot_G00024 [chloroplast] + 0.00585607 prot_G00137 [chloroplast] + 0.00852701 prot_G00232 [chloroplast] + 0.0043989 prot_G00284 [chloroplast] + 0.00411388 prot_G00503 [chloroplast] + 0.00354605 prot_G00579 [chloroplast] + 0.0105973 prot_G00800 [chloroplast] + 0.00334461 prot_G00816 [chloroplast] + 0.00721216 prot_G01079 [chloroplast] + 0.0266649 prot_G01696 [chloroplast] + 0.0033811 prot_G01722 [chloroplast] + 0.0170967 prot_G01731 [chloroplast] + 0.0118793 prot_G01761 [chloroplast] + 0.0144323 prot_P56761 [chloroplast] + 0.00342562 prot_P56779 [chloroplast] + 0.00150243 prot_P56781 [chloroplast] + 0.0025454 prot_P56782 [chloroplast] + 0.00239724 prot_P56790 [chloroplast] + 0.00163125 prot_P60129 [chloroplast] + 0.00139477 prot_P61839 [chloroplast] + 0.00161446 prot_P62095 [chloroplast] + 0.00152104 prot_P62100 [chloroplast] + 0.00138054 prot_P62109 [chloroplast] + 0.00172321 prot_P62113 [chloroplast] -> O2, oxygen [chloroplast] + 4 H+, proton [thylakoidLumen] + 2 Plastoquinol-9 [chloroplast]
   Genes: ATTanz_1_CG10590 and ATTanz_1_CG11450 and ATTanz_1_CG11460 and ATTanz_1_CG12230 and ATTanz_1_1G15490 and ATTanz_1_1G42390 and ATTanz_1_1G59910 and ATTanz_1_1G70640 and ATTanz_1_2G14190 and ATTanz_1_2G29960 and ATTanz_1_3G30260 and ATTanz_1_3G46540 and ATTanz_1_4G28350 and AtCg00070 and AtCg00080 and AtCg00220 and AtCg00270 and AtCg00300 and AtCg00550 and AtCg00560 and AtCg00570 and AtCg00580 and AtCg00690 and AtCg00700
   KEGG R09503; MetaNetX MNXR112923

Subsystem: Lightreactions